bin33.mdl (vicru93/Community-scale-metabolic-modelling-in-AD): D-Glutamine and D-glutamate metabolism
Organism: an organism or community that the file does not name
3 reactions.
The model file names no subsystems; reactions are grouped by the subsystem or pathway that their identifiers have in BiGG, VMH, KEGG or MetaCyc, so a group may be only a fragment of its pathway.

1. UDP-N-acetylmuramate:L-alanine ligase (ADP-forming) (rxn02286_c0), EC 6.3.2.8
   UDP-MurNAc + ATP + L-Alanine → UDP-N-acetylmuramoyl-L-alanine + ADP + Phosphate + H+  (cytosol)

2. UDP-N-acetylmuramoyl-L-alanine:D-glutamate ligase(ADP-forming) (rxn02008_c0), EC 6.3.2.9
   D-Glutamate + ATP + UDP-N-acetylmuramoyl-L-alanine → ADP + Phosphate + H+ + UDP-N-acetylmuramoyl-L-alanyl-D-glutamate  (cytosol)

3. glutamate racemase (rxn00193_c0), EC 5.1.1.3
   L-Glutamate → D-Glutamate  (cytosol)